# Cardiolipin Biosynthesis CL(10:0/11:0/i-14:0/a-25:0) (SMP0176301, PW177993)

Organism: Homo sapiens
Category: Metabolite Pathway / Metabolic

## Summary
Cardiolipin (CL) is an important component of the inner mitochondrial membrane where it constitutes about 20% of the total lipid composition. It is essential for the optimal function of numerous enzymes that are involved in mitochondrial energy metabolism (Wikipedia). Cardiolipin biosynthesis occurs mainly in the mitochondria, but there also exists an alternative synthesis route for CDP-diacylglycerol that takes place in the endoplasmic reticulum. This second route may supplement this pathway. All membrane-localized enzymes are coloured dark green in the image. First, dihydroxyacetone phosphate (or glycerone phosphate) from glycolysis is used by the cytosolic enzyme glycerol-3-phosphate dehydrogenase [NAD(+)] to synthesize sn-glycerol 3-phosphate. Second, the mitochondrial outer membrane enzyme glycerol-3-phosphate acyltransferase esterifies an acyl-group to the sn-1 position of sn-glycerol 3-phosphate to form 1-acyl-sn-glycerol 3-phosphate (lysophosphatidic acid or LPA). Third, the enzyme 1-acyl-sn-glycerol-3-phosphate acyltransferase converts LPA into phosphatidic acid (PA or 1,2-diacyl-sn-glycerol 3-phosphate) by esterifying an acyl-group to the sn-2 position of the glycerol backbone. PA is then transferred to the inner mitochondrial membrane to continue cardiolipin synthesis. Fourth, magnesium-dependent phosphatidate cytidylyltransferase catalyzes the conversion of PA into CDP-diacylglycerol. Fifth, CDP-diacylglycerol--glycerol-3-phosphate 3-phosphatidyltransferase synthesizes phosphatidylglycerophosphate (PGP). Sixth, phosphatidylglycerophosphatase and protein-tyrosine phosphatase dephosphorylates PGP to form phosphatidylglycerol (PG). Last, cardiolipin synthase catalyzes the synthesis of cardiolipin by transferring a phosphatidyl group from a second CDP-diacylglycerol to PG. It requires a divalent metal cation cofactor.

## Reactions among these elements
1. Dihydroxyacetone phosphate + NADH => Glycerol 3-phosphate + NAD; catalyst: Glycerol-3-phosphate dehydrogenase [NAD(+)], cytoplasmic (GPD1)
2. Decanoyl-CoA + Glycerol 3-phosphate => Coenzyme A + LysoPA(10:0/0:0); catalyst: Glycerol-3-phosphate acyltransferase (GPAM), glycerol-3-phosphate acyltransferase

## Proteins
Glycerol-3-phosphate dehydrogenase [NAD(+)], cytoplasmic (GPD1, P21695); 1-Acyl-sn-glycerol-3-phosphate acyltransferase epsilon (AGPAT5, Q9NUQ2); Phosphatidate cytidylyltransferase 2 (CDS2, O95674); CDP-diacylglycerol--glycerol-3-phosphate 3-phosphatidyltransferase, mitochondrial (PGS1, Q32NB8); Phosphatidylglycerophosphatase and protein-tyrosine phosphatase 1 (PTPMT1, Q8WUK0); Cardiolipin synthase (CRLS1, Q9UJA2); Glycerol-3-phosphate acyltransferase

## Genes in the diagram
GPAM

## Metabolites
CDP-DG(i-14:0/a-25:0); Coenzyme A; Cytidine monophosphate; Cytidine triphosphate; Decanoyl-CoA; Dihydroxyacetone phosphate; Glycerol 3-phosphate; Hydrogen Ion; LysoPA(10:0/0:0); NAD; NADH; PG(16:0/16:0); Phosphate; Pyrophosphate; Undecanoyl-CoA; Water

## References
PMID 16678169, PMID 21173190, PMID 22409430, PMID 16460752, PMID 24549054, PMID 7772607, PMID 14702039, PMID 17974005